One subsystem of Path2Models BMID000000141020, a genome-scale metabolic model of Clostridium clariflavum (strain DSM 19732 / NBRC 101661 / EBR45): 4 reactions and 3 genes.
The model assigns no subsystems; reactions are grouped by the KEGG pathway of their KEGG reaction, so a group may be only a fragment of its pathway. Arrows are two-way because the pipeline did not curate directions.

1. L-methionine:2-oxo-acid aminotransferase, EC 2.6.1.-, 2.6.1.88
   4-methylthio-2-oxobutanoate + an L-amino acid ⇌ a 2-oxocarboxylate + L-methionine zwitterion  (intracellular)
   Genes: MetaCyc_GI2T_2719_MONOMER

2. L-Valine:2-oxoglutarate aminotransferase, EC 2.6.1.42, 2.6.1.6
   3-methyl-2-oxobutanoate + L-glutamate ⇌ L-valine zwitterion + 2-oxoglutarate  (intracellular)
   Genes: Clocl_1354 or MetaCyc_GI2T_1788_MONOMER

3. L-Isoleucine:2-oxoglutarate aminotransferase, EC 2.6.1.42, 2.6.1.67
   2-oxoglutarate + L-isoleucine zwitterion ⇌ (S)-3-methyl-2-oxovalerate + L-glutamate  (intracellular)
   Genes: Clocl_1354 or MetaCyc_GI2T_1788_MONOMER

4. L-Leucine:2-oxoglutarate aminotransferase, EC 2.6.1.42, 2.6.1.6, 2.6.1.67
   4-methyl-2-oxopentanoate + L-glutamate ⇌ L-leucine zwitterion + 2-oxoglutarate  (intracellular)
   Genes: Clocl_1354 or MetaCyc_GI2T_1788_MONOMER

Subsystem: Glucosinolate biosynthesis